One subsystem of Leptolyngbya_sp.O-77 (paromita98/RECONSTRUCTION-OF-GENOME-SCALE-METABOLIC-MODEL), a genome-scale metabolic model of an organism or community that the file does not name: 3 reactions and 1 gene.

1. 5-Methylthio-5-deoxy-D-ribose-1-phosphate ketol-isomerase, EC 5.3.1.23
   methylthioribose-1-phosphate ⇌ methylthioribulose-1-phosphate  (cytosol)
   Genes: NZ_AP017367_1_1803178_1804215
   KEGG R04420; MetaNetX MNXR101759

2. S-methyl-5-thioribose-1-phosphate isomerase, EC 5.3.1.23
   5-Deoxyribose-1-phosphate ⇌ 5-deoxy-D-ribulose-1-phosphate-c0  (cytosol)
   Genes: NZ_AP017367_1_1803178_1804215

3. 5-deoxyribulose-1-phosphate aldolase, EC 4.1.2.62
   5-deoxy-D-ribulose-1-phosphate-c0 ⇌ Acetaldehyde + Glycerone-phosphate  (cytosol)

Subsystem: 5'-deoxyadenosine degradation II